Generated by homology with MetaCyc database (JunGeng/Microbiota-D3): tRNA-uridine 2-thiolation (bacteria)
Organism: Haemophilus haemolyticus
8 reactions and 7 genes.

1. 5-aminomethyl-2-thiouridine synthase (RXN0-7081)
   FAD + 2 H+ + H2O + a 5-carboxymethylaminomethyl-2-thiouridine34 in tRNA => FADH2 + glyoxylate + a 5-(aminomethyl)-2-thiouridine34 in tRNA  (system)
   Genes: WP_005644968.1
   Evidence: PMID 15247431

2. 5-methylaminomethyl-2-thiouridine-forming methyltransferase (RXN0-5144), EC 2.1.1.61
   S-Adenosyl-L-methionine + a 5-(aminomethyl)-2-thiouridine34 in tRNA => S-adenosyl-L-homocysteine + H+ + a 5-[(methylamino)methyl]-2-thiouridine34 in tRNA  (system)
   Genes: WP_005644968.1
   Rhea 19570; KEGG R00601

3. cysteine desulfurase;L-cysteine:[protein cysteine] sulfurtransferase (RXN0-308)
   L-cysteine + -Cys- => L-alanine + C15812  (system)
   Genes: WP_005645193.1
   Rhea 17458; KEGG R07460

4. IscS:TusA sulfurtransferase (RXN-18707)
   C15812 (L-Cysteine-Desulfurase-persulfide) + -Cys- (TusA-L-cysteine) => -Cys- (Cysteine-Desulfurase-L-cysteine) + C15812 (TusA-Persulfides)  (system)
   Genes: WP_005643933.1

5. TusA:TusD sulfurtransferase (RXN-18709)
   C15812 (TusA-Persulfides) + -Cys- (TusD-L-cysteine) => -Cys- (TusA-L-cysteine) + C15812 (TusD-Persulfides)  (system)
   Genes: WP_005644522.1

6. TusD:TusE sulfurtransferase (RXN-18708)
   C15812 + TusE-L-cysteine => -Cys- + TusE-S-sulfanylcysteine  (system)
   Genes: WP_005644682.1

7. tRNA-specific 2-thiouridylase (RXN0-2023), EC 2.8.1.13
   ATP + A(H2) + TusE-S-sulfanylcysteine + a tRNA uridine34 => AMP + an oxidized electron carrier + diphosphate + H+ + TusE-L-cysteine + a 2-thiouridine in tRNA  (system)
   Genes: WP_100209111.1

8. 5-carboxymethylaminomethyluridine-tRNA synthase (RXN-18710)
   an oxidized electron carrier + glycine + GTP + (-)CH2H4folate + H2O + a 2-thiouridine in tRNA => DIHYDROFOLATE-GLU-N + A(H2) + GDP + 2 H+ + phosphate + a 5-carboxymethylaminomethyl-2-thiouridine34 in tRNA  (system)
   Genes: WP_005644038.1